Metabolic pathways - Grus americana (Whooping crane) (part 4 of 10)
KEGG pathway game01100
Organism: Grus americana (Whooping crane) (Eukaryotes > Animals > Birds > other Neoaves)
Genes are placed on KEGG's reference pathway by orthology. The organism may not use every step.
Only part of this genome's gene assignments is listed here.

## Cholesterol biosynthesis, FPP => cholesterol (module M00101, partly present)
Step 16: 7-Dehydrocholesterol <=> Cholesterol. Cholesterol + NAD+ <=> 7-Dehydrocholesterol + NADH + H+ (R01451, EC 1.3.1.21). Catalysed by 7-dehydrocholesterol reductase: DHCR7 (129206623). Alternatively: Cholesterol + NADP+ <=> 7-Dehydrocholesterol + NADPH + H+ (R01456, EC 1.3.1.21). Catalysed by 7-dehydrocholesterol reductase: DHCR7.

## Citrate cycle (TCA cycle, Krebs cycle) (module M00009, partly present)
Step 1: Acetyl-CoA + Oxaloacetate <=> Citrate. Reaction R00351 (CS), as in step 1 of module M00010.
Step 2: Citrate <=> Isocitrate. Reaction R01325 (ACO1, ACO2), as in step 2 of module M00010. Then: Reaction R01900 (ACO1, ACO2), as in step 2 of module M00010. Alternatively: Reaction R01324 (ACO1, ACO2), as in step 2 of module M00010.
Step 3: Isocitrate <=> 2-Oxoglutarate. Reaction R01899 (IDH1, IDH2), as in step 3 of module M00010. Then: Reaction R00268 (IDH1, IDH2), as in step 3 of module M00010. Alternatively: Reaction R00267 (IDH1, IDH2), as in step 3 of module M00010. Alternatively: Reaction R00709 (IDH3G, IDH3B, IDH3A), as in step 3 of module M00010.
Step 4: 2-Oxoglutarate + Enzyme N6-(lipoyl)lysine => [Dihydrolipoyllysine-residue succinyltransferase] S-succinyldihydrolipoyllysine. 2-Oxoglutarate + Thiamin diphosphate <=> 3-Carboxy-1-hydroxypropyl-ThPP + CO2 (R00621, EC 1.2.4.2). Catalysed by 2-oxoglutarate dehydrogenase E1 component: OGDH (129196781), OGDHL (129209001). Then: 3-Carboxy-1-hydroxypropyl-ThPP + Enzyme N6-(lipoyl)lysine <=> [Dihydrolipoyllysine-residue succinyltransferase] S-succinyldihydrolipoyllysine + Thiamin diphosphate (R03316, EC 1.2.4.2). Catalysed by 2-oxoglutarate dehydrogenase E1 component: OGDH, OGDHL. Alternatively: 2-Oxoglutarate + Enzyme N6-(lipoyl)lysine <=> [Dihydrolipoyllysine-residue succinyltransferase] S-succinyldihydrolipoyllysine + CO2 (R01700, EC 1.2.4.2). Catalysed by 2-oxoglutarate dehydrogenase E1 component: OGDH, OGDHL.
Step 5: [Dihydrolipoyllysine-residue succinyltransferase] S-succinyldihydrolipoyllysine => Succinyl-CoA + Enzyme N6-(dihydrolipoyl)lysine. Succinyl-CoA + Enzyme N6-(dihydrolipoyl)lysine <=> CoA + [Dihydrolipoyllysine-residue succinyltransferase] S-succinyldihydrolipoyllysine (R02570, EC 2.3.1.61). Catalysed by 2-oxoglutarate dehydrogenase E2 component (dihydrolipoamide succinyltransferase): DLST (129207437).
Step 6: Enzyme N6-(dihydrolipoyl)lysine <=> Enzyme N6-(lipoyl)lysine. Enzyme N6-(dihydrolipoyl)lysine + NAD+ <=> Enzyme N6-(lipoyl)lysine + NADH + H+ (R07618, EC 1.8.1.4). Catalysed by dihydrolipoyl dehydrogenase: DLD (129212818).
Step 7: Succinyl-CoA <=> Succinate. GTP + Succinate + CoA <=> GDP + Orthophosphate + Succinyl-CoA (R00432, EC 6.2.1.4). Catalysed by succinyl-CoA synthetase alpha subunit: SUCLG1 (129205880); succinyl-CoA synthetase beta subunit: SUCLA2 (129209065), SUCLG2 (129211421). Alternatively: ITP + Succinate + CoA <=> IDP + Orthophosphate + Succinyl-CoA (R00727, EC 6.2.1.4). Catalysed by succinyl-CoA synthetase alpha subunit: SUCLG1; succinyl-CoA synthetase beta subunit: SUCLA2, SUCLG2.
Step 8: Succinate <=> Fumarate. Quinone + Succinate <=> Hydroquinone + Fumarate (R02164, EC 1.3.5.1). Catalysed by succinate dehydrogenase (ubiquinone) flavoprotein subunit: SDHA (129202234); succinate dehydrogenase (ubiquinone) iron-sulfur subunit: SDHB (129215886); succinate dehydrogenase (ubiquinone) cytochrome b560 subunit: SDHC (129197561).
Step 9: Fumarate <=> (S)-Malate. (S)-Malate <=> Fumarate + H2O (R01082, EC 4.2.1.2). Catalysed by fumarate hydratase, class II: FH (129202211).
Step 10: (S)-Malate <=> Oxaloacetate. (S)-Malate + NAD+ <=> Oxaloacetate + NADH + H+ (R00342, EC 1.1.1.37). Catalysed by malate dehydrogenase: MDH1 (129204523); malate dehydrogenase: MDH2 (129215119).

## N-glycan precursor biosynthesis (module M00055, partly present)
Step 1: Dolichyl phosphate <=> N-Acetyl-D-glucosaminyldiphosphodolichol. Reaction R05969.
Step 2: N-Acetyl-D-glucosaminyldiphosphodolichol <=> N,N'-Chitobiosyldiphosphodolichol. UDP-N-acetyl-D-glucosamine + N-Acetyl-D-glucosaminyldiphosphodolichol <=> UDP + N,N'-Chitobiosyldiphosphodolichol (R05970, EC 2.4.1.141). Catalysed by beta-1,4-N-acetylglucosaminyltransferase: ALG14 (129209312).
Step 3: N,N'-Chitobiosyldiphosphodolichol <=> (GlcNAc)2 (Man)1 (PP-Dol)1. Reaction R05972.
Step 4: (GlcNAc)2 (Man)1 (PP-Dol)1 <=> (GlcNAc)2 (Man)2 (PP-Dol)1. GDP-D-mannose + G00003 <=> GDP + G00004 (R05973, EC 2.4.1.132). Catalysed by alpha-1,3/alpha-1,6-mannosyltransferase: ALG2 (129202663).
Step 5: (GlcNAc)2 (Man)2 (PP-Dol)1 <=> (GlcNAc)2 (Man)3 (PP-Dol)1. GDP-D-mannose + G00004 <=> GDP + G00005 (R06238, EC 2.4.1.257). Catalysed by alpha-1,3/alpha-1,6-mannosyltransferase: ALG2.
Step 6: (GlcNAc)2 (Man)3 (PP-Dol)1 <=> (GlcNAc)2 (Man)4 (PP-Dol)1. G00005 + GDP-D-mannose <=> G10526 + GDP (R06127, EC 2.4.1.131). Catalysed by alpha-1,2-mannosyltransferase: ALG11 (129214317).
Step 7: (GlcNAc)2 (Man)4 (PP-Dol)1 <=> (GlcNAc)2 (Man)5 (PP-Dol)1. G10526 + GDP-D-mannose <=> G00006 + GDP (R06128, EC 2.4.1.131). Catalysed by alpha-1,2-mannosyltransferase: ALG11.
Step 8: (GlcNAc)2 (Man)5 (PP-Dol)1 <=> (GlcNAc)2 (Man)6 (PP-Dol)1. Dolichyl phosphate D-mannose + G00006 <=> Dolichyl phosphate + G10595 (R06258, EC 2.4.1.258). Catalysed by alpha-1,3-mannosyltransferase: ALG3 (129209961).
Step 9: (GlcNAc)2 (Man)6 (PP-Dol)1 <=> (GlcNAc)2 (Man)7 (PP-Dol)1. Dolichyl phosphate D-mannose + G10595 <=> Dolichyl phosphate + G10596 (R06259, EC 2.4.1.259). Catalysed by alpha-1,2-mannosyltransferase: ALG9 (129196026).
Step 10: (GlcNAc)2 (Man)7 (PP-Dol)1 <=> (GlcNAc)2 (Man)8 (PP-Dol)1. Dolichyl phosphate D-mannose + G10596 <=> Dolichyl phosphate + G10597 (R06260, EC 2.4.1.260). Catalysed by alpha-1,6-mannosyltransferase: ALG12 (129206824).
Step 11: (GlcNAc)2 (Man)8 (PP-Dol)1 <=> (GlcNAc)2 (Man)9 (PP-Dol)1. Dolichyl phosphate D-mannose + G10597 <=> Dolichyl phosphate + G00007 (R06261, EC 2.4.1.261). Catalysed by alpha-1,2-mannosyltransferase: ALG9.
Step 12: From the substrate of step 1: Dolichyl phosphate <=> Dolichyl beta-D-glucosyl phosphate. UDP-glucose + Dolichyl phosphate <=> UDP + Dolichyl beta-D-glucosyl phosphate (R01005, EC 2.4.1.117). Catalysed by dolichyl-phosphate beta-glucosyltransferase: ALG5 (129201828).
Step 13: Dolichyl beta-D-glucosyl phosphate + (GlcNAc)2 (Man)9 (PP-Dol)1 <=> (Glc)1 (GlcNAc)2 (Man)9 (PP-Dol)1. Dolichyl D-glucosyl phosphate + G00007 <=> Dolichyl phosphate + G10598 (R06262, EC 2.4.1.267). Catalysed by alpha-1,3-glucosyltransferase: ALG6 (129209234).
Step 14: (Glc)1 (GlcNAc)2 (Man)9 (PP-Dol)1 <=> (Glc)2 (GlcNAc)2 (Man)9 (PP-Dol)1. Dolichyl D-glucosyl phosphate + G10598 <=> Dolichyl phosphate + G10599 (R06263, EC 2.4.1.265). Catalysed by alpha-1,3-glucosyltransferase: ALG8 (129215383).
Step 15: (Glc)2 (GlcNAc)2 (Man)9 (PP-Dol)1 <=> (Glc)3 (GlcNAc)2 (Man)9 (PP-Dol)1. Dolichyl D-glucosyl phosphate + G10599 <=> Dolichyl phosphate + G00008 (R06264, EC 2.4.1.256). Catalysed by alpha-1,2-glucosyltransferase: ALG10 (129214921).

## De novo purine biosynthesis, PRPP + glutamine => IMP (module M00048, partly present)
Step 1: 5-Phospho-alpha-D-ribose 1-diphosphate + L-Glutamine <=> 5-Phosphoribosylamine. 5-Phosphoribosylamine + Diphosphate + L-Glutamate <=> L-Glutamine + 5-Phospho-alpha-D-ribose 1-diphosphate + H2O (R01072, EC 2.4.2.14). Catalysed by amidophosphoribosyltransferase: PPAT (129205548).
Step 2: 5-Phosphoribosylamine <=> 5'-Phosphoribosylglycinamide. ATP + 5-Phosphoribosylamine + Glycine <=> ADP + Orthophosphate + 5'-Phosphoribosylglycinamide (R04144, EC 6.3.4.13). Catalysed by phosphoribosylamine--glycine ligase / phosphoribosylglycinamide formyltransferase / phosphoribosylformylglycinamidine cyclo-ligase: GART (129202045).
Step 3: 5'-Phosphoribosylglycinamide <=> 5'-Phosphoribosyl-N-formylglycinamide. 10-Formyltetrahydrofolate + 5'-Phosphoribosylglycinamide <=> Tetrahydrofolate + 5'-Phosphoribosyl-N-formylglycinamide (R04325, EC 2.1.2.2). Catalysed by phosphoribosylamine--glycine ligase / phosphoribosylglycinamide formyltransferase / phosphoribosylformylglycinamidine cyclo-ligase: GART.
Step 4: 5'-Phosphoribosyl-N-formylglycinamide <=> 2-(Formamido)-N1-(5'-phosphoribosyl)acetamidine. Reaction R04463.
Step 5: 2-(Formamido)-N1-(5'-phosphoribosyl)acetamidine <=> Aminoimidazole ribotide. ATP + 2-(Formamido)-N1-(5'-phosphoribosyl)acetamidine <=> ADP + Orthophosphate + Aminoimidazole ribotide (R04208, EC 6.3.3.1). Catalysed by phosphoribosylamine--glycine ligase / phosphoribosylglycinamide formyltransferase / phosphoribosylformylglycinamidine cyclo-ligase: GART.
Step 6: Aminoimidazole ribotide <=> 5-Carboxyamino-1-(5-phospho-D-ribosyl)imidazole. Reaction R07404.
Step 7: 5-Carboxyamino-1-(5-phospho-D-ribosyl)imidazole <=> 1-(5-Phospho-D-ribosyl)-5-amino-4-imidazolecarboxylate. Reaction R07405.
  Alternative to steps 6-7: Aminoimidazole ribotide <=> 1-(5-Phospho-D-ribosyl)-5-amino-4-imidazolecarboxylate. 1-(5-Phospho-D-ribosyl)-5-amino-4-imidazolecarboxylate <=> Aminoimidazole ribotide + CO2 (R04209, EC 4.1.1.21). Catalysed by phosphoribosylaminoimidazole carboxylase / phosphoribosylaminoimidazole-succinocarboxamide synthase: 129205549.
Step 8: 1-(5-Phospho-D-ribosyl)-5-amino-4-imidazolecarboxylate <=> 1-(5'-Phosphoribosyl)-5-amino-4-(N-succinocarboxamide)-imidazole. ATP + 1-(5-Phospho-D-ribosyl)-5-amino-4-imidazolecarboxylate + L-Aspartate <=> ADP + Orthophosphate + 1-(5'-Phosphoribosyl)-5-amino-4-(N-succinocarboxamide)-imidazole (R04591, EC 6.3.2.6). Catalysed by phosphoribosylaminoimidazole carboxylase / phosphoribosylaminoimidazole-succinocarboxamide synthase: 129205549.
Step 9: 1-(5'-Phosphoribosyl)-5-amino-4-(N-succinocarboxamide)-imidazole <=> 1-(5'-Phosphoribosyl)-5-amino-4-imidazolecarboxamide. 1-(5'-Phosphoribosyl)-5-amino-4-(N-succinocarboxamide)-imidazole <=> Fumarate + 1-(5'-Phosphoribosyl)-5-amino-4-imidazolecarboxamide (R04559, EC 4.3.2.2). Catalysed by adenylosuccinate lyase: ADSL.
Step 10: 1-(5'-Phosphoribosyl)-5-amino-4-imidazolecarboxamide <=> 1-(5'-Phosphoribosyl)-5-formamido-4-imidazolecarboxamide. 10-Formyltetrahydrofolate + 1-(5'-Phosphoribosyl)-5-amino-4-imidazolecarboxamide <=> Tetrahydrofolate + 1-(5'-Phosphoribosyl)-5-formamido-4-imidazolecarboxamide (R04560, EC 2.1.2.3). Catalysed by phosphoribosylaminoimidazolecarboxamide formyltransferase / IMP cyclohydrolase: ATIC (129208013).
Step 11: 1-(5'-Phosphoribosyl)-5-formamido-4-imidazolecarboxamide <=> IMP. IMP + H2O <=> 1-(5'-Phosphoribosyl)-5-formamido-4-imidazolecarboxamide (R01127, EC 3.5.4.10). Catalysed by phosphoribosylaminoimidazolecarboxamide formyltransferase / IMP cyclohydrolase: ATIC.

## Lysine degradation, lysine => saccharopine => acetoacetyl-CoA (module M00032, partly present)
Step 1: L-Lysine <=> N6-(L-1,3-Dicarboxypropyl)-L-lysine. N6-(L-1,3-Dicarboxypropyl)-L-lysine + NADP+ + H2O <=> L-Lysine + 2-Oxoglutarate + NADPH + H+ (R00716, EC 1.5.1.8). Catalysed by alpha-aminoadipic semialdehyde synthase: AASS (129196325).
Step 2: N6-(L-1,3-Dicarboxypropyl)-L-lysine <=> L-2-Aminoadipate 6-semialdehyde. N6-(L-1,3-Dicarboxypropyl)-L-lysine + NAD+ + H2O <=> L-Glutamate + L-2-Aminoadipate 6-semialdehyde + NADH + H+ (R02313, EC 1.5.1.9). Catalysed by alpha-aminoadipic semialdehyde synthase: AASS.
Step 3: L-2-Aminoadipate 6-semialdehyde <=> L-2-Aminoadipate. L-2-Aminoadipate 6-semialdehyde + NAD+ + H2O <=> L-2-Aminoadipate + NADH + H+ (R03102, EC 1.2.1.31). Catalysed by aldehyde dehydrogenase family 7 member A1: ALDH7A1. Alternatively: L-2-Aminoadipate 6-semialdehyde + NADP+ + H2O <=> L-2-Aminoadipate + NADPH + H+ (R03103, EC 1.2.1.31). Catalysed by aldehyde dehydrogenase family 7 member A1: ALDH7A1.
Step 4: L-2-Aminoadipate <=> 2-Oxoadipate. Reaction R01939.
Step 5: 2-Oxoadipate + Enzyme N6-(lipoyl)lysine => [Dihydrolipoyllysine-residue succinyltransferase] S-glutaryldihydrolipoyllysine. 2-Oxoadipate + Enzyme N6-(lipoyl)lysine <=> [Dihydrolipoyllysine-residue succinyltransferase] S-glutaryldihydrolipoyllysine + CO2 (R01940, EC 1.2.4.-). Catalysed by 2-oxoadipate dehydrogenase E1 component: DHTKD1 (129195351). Alternatively: 2-Oxoadipate + Thiamin diphosphate <=> 4-Carboxy-1-hydroxybutyryl-ThPP + CO2 (R13166, EC 1.2.4.-). Catalysed by 2-oxoadipate dehydrogenase E1 component: DHTKD1. Then: 4-Carboxy-1-hydroxybutyryl-ThPP + Enzyme N6-(lipoyl)lysine <=> [Dihydrolipoyllysine-residue succinyltransferase] S-glutaryldihydrolipoyllysine + Thiamin diphosphate (R13167, EC 1.2.4.-). Catalysed by 2-oxoadipate dehydrogenase E1 component: DHTKD1.
Step 6: [Dihydrolipoyllysine-residue succinyltransferase] S-glutaryldihydrolipoyllysine => Glutaryl-CoA. Glutaryl-CoA + Enzyme N6-(dihydrolipoyl)lysine <=> CoA + [Dihydrolipoyllysine-residue succinyltransferase] S-glutaryldihydrolipoyllysine (R02571, EC 2.3.1.61). Catalysed by 2-oxoglutarate dehydrogenase E2 component (dihydrolipoamide succinyltransferase): DLST.
  Alternative to steps 5-6: 2-Oxoadipate <=> Glutaryl-CoA. 2-Oxoadipate + CoA + NAD+ <=> Glutaryl-CoA + CO2 + NADH + H+ (R01933, EC 1.2.1.-). Catalysed by dihydrolipoyl dehydrogenase: DLD; 2-oxoglutarate dehydrogenase E2 component (dihydrolipoamide succinyltransferase): DLST; 2-oxoadipate dehydrogenase E1 component: DHTKD1.
Step 7: New starting compound: Enzyme N6-(dihydrolipoyl)lysine <=> Enzyme N6-(lipoyl)lysine. Reaction R07618 (DLD), as in step 6 of module M00009.
Step 8: From the product of step 6: Glutaryl-CoA <=> Crotonoyl-CoA. Glutaryl-CoA + Electron-transferring flavoprotein <=> Crotonoyl-CoA + Reduced electron-transferring flavoprotein + CO2 (R02488, EC 1.3.8.6). Catalysed by glutaryl-CoA dehydrogenase: GCDH (129198558).
Step 9: Crotonoyl-CoA <=> (S)-3-Hydroxybutanoyl-CoA. Reaction R03026 (ECHS1, EHHADH, HADHA), as in step 26 of module M00087.
Step 10: (S)-3-Hydroxybutanoyl-CoA <=> Acetoacetyl-CoA. Reaction R01975 (HADH, EHHADH), as in step 27 of module M00087.

## Photorespiration (module M00532, partly present)
Step 1: D-Ribulose 1,5-bisphosphate <=> 2-Phosphoglycolate + 3-Phospho-D-glycerate. Reaction R03140.
Step 2: 2-Phosphoglycolate <=> Glycolate. 2-Phosphoglycolate + H2O <=> Glycolate + Orthophosphate (R01334, EC 3.1.3.18). Catalysed by phosphoglycolate phosphatase: PGP (129213487).
Step 3: Glycolate + Oxygen <=> Glyoxylate + Hydrogen peroxide (R00475, EC 1.1.3.15). Catalysed by (S)-2-hydroxy-acid oxidase: HAO2 (129201968), HAO1 (129204770).
Step 4: Hydrogen peroxide => Oxygen. 2 Hydrogen peroxide <=> Oxygen + 2 H2O (R00009, EC 1.11.1.6). Catalysed by catalase: CAT (129207564).
Step 5: From the product of step 3: Glyoxylate + L-Glutamate <=> 2-Oxoglutarate + Glycine. Glycine + 2-Oxoglutarate <=> Glyoxylate + L-Glutamate (R00372, EC 2.6.1.44). Catalysed by alanine-glyoxylate transaminase / (R)-3-amino-2-methylpropionate-pyruvate transaminase: AGXT2 (129199259); alanine-glyoxylate transaminase / serine-glyoxylate transaminase / serine-pyruvate transaminase: AGXT (129209940).
  Alternative to step 5: Glyoxylate <=> Glycine. L-Alanine + Glyoxylate <=> Pyruvate + Glycine (R00369, EC 2.6.1.44). Catalysed by alanine-glyoxylate transaminase / (R)-3-amino-2-methylpropionate-pyruvate transaminase: AGXT2; alanine-glyoxylate transaminase / serine-glyoxylate transaminase / serine-pyruvate transaminase: AGXT.
Step 6: Glycine <=> L-Serine. 5,10-Methylenetetrahydrofolate + Glycine + H2O <=> Tetrahydrofolate + L-Serine (R00945, EC 2.1.2.1). Catalysed by glycine hydroxymethyltransferase: SHMT2 (129198165), SHMT1 (129213165).
Step 7: L-Serine + Glyoxylate <=> Hydroxypyruvate + Glycine (R00588, EC 2.6.1.45). Catalysed by alanine-glyoxylate transaminase / serine-glyoxylate transaminase / serine-pyruvate transaminase: AGXT.
Step 8: Hydroxypyruvate <=> D-Glycerate. D-Glycerate + NAD+ <=> Hydroxypyruvate + NADH + H+ (R01388, EC 1.1.1.81). Catalysed by glyoxylate/hydroxypyruvate reductase: GRHPR (129199133). Alternatively: D-Glycerate + NADP+ <=> Hydroxypyruvate + NADPH + H+ (R01392, EC 1.1.1.79, 1.1.1.81). Catalysed by glyoxylate/hydroxypyruvate reductase: GRHPR.
Step 9: D-Glycerate <=> 3-Phospho-D-glycerate. Reaction R01514.
Step 10: From the product of step 7: Glycine <=> Ammonia. Glycine + Tetrahydrofolate + NAD+ <=> 5,10-Methylenetetrahydrofolate + Ammonia + CO2 + NADH + H+ (R01221, EC 1.4.1.27). Catalysed by dihydrolipoyl dehydrogenase: DLD; glycine cleavage system T protein (aminomethyltransferase): AMT (129211330); glycine cleavage system H protein: GCSH (129212321).

## Leucine degradation, leucine => acetoacetate + acetyl-CoA (module M00036, partly present)
Step 1: L-Leucine <=> 4-Methyl-2-oxopentanoate. L-Leucine + 2-Oxoglutarate <=> 4-Methyl-2-oxopentanoate + L-Glutamate (R01090, EC 2.6.1.42). Catalysed by branched-chain amino acid aminotransferase: BCAT1 (129196233).
Step 2: 4-Methyl-2-oxopentanoate + Enzyme N6-(lipoyl)lysine => [Dihydrolipoyllysine-residue (2-methylpropanoyl)transferase] S-(3-methylbutanoyl)dihydrolipoyllysine. 4-Methyl-2-oxopentanoate + Thiamin diphosphate <=> 3-Methyl-1-hydroxybutyl-ThPP + CO2 (R07601, EC 1.2.4.4). Catalysed by 2-oxoisovalerate dehydrogenase E1 component subunit alpha: BCKDHA (129198674); 2-oxoisovalerate dehydrogenase E1 component subunit beta: BCKDHB (129204089). Then: 3-Methyl-1-hydroxybutyl-ThPP + Enzyme N6-(lipoyl)lysine <=> [Dihydrolipoyllysine-residue (2-methylpropanoyl)transferase] S-(3-methylbutanoyl)dihydrolipoyllysine + Thiamin diphosphate (R07602, EC 1.2.4.4). Catalysed by 2-oxoisovalerate dehydrogenase E1 component subunit alpha: BCKDHA; 2-oxoisovalerate dehydrogenase E1 component subunit beta: BCKDHB.
Step 3: [Dihydrolipoyllysine-residue (2-methylpropanoyl)transferase] S-(3-methylbutanoyl)dihydrolipoyllysine <=> 3-Methylbutanoyl-CoA + Enzyme N6-(dihydrolipoyl)lysine. Reaction R04097.
Step 4: Enzyme N6-(dihydrolipoyl)lysine <=> Enzyme N6-(lipoyl)lysine. Reaction R07618 (DLD), as in step 6 of module M00009.
Step 5: From the product of step 3: 3-Methylbutanoyl-CoA <=> 3-Methylcrotonyl-CoA. 3-Methylbutanoyl-CoA + FAD <=> 3-Methylcrotonyl-CoA + FADH2 (R04095, EC 1.3.8.7). Catalysed by acyl-CoA dehydrogenase: 129197047, ACADM.
Step 6: 3-Methylcrotonyl-CoA <=> 3-Methylglutaconyl-CoA. ATP + 3-Methylcrotonyl-CoA + HCO3- <=> ADP + Orthophosphate + 3-Methylglutaconyl-CoA (R04138, EC 6.4.1.4). Catalysed by 3-methylcrotonyl-CoA carboxylase alpha subunit: MCCC1 (129209883); 3-methylcrotonyl-CoA carboxylase beta subunit: MCCC2 (129199274), 129209529.
Step 7: 3-Methylglutaconyl-CoA <=> (S)-3-Hydroxy-3-methylglutaryl-CoA. (S)-3-Hydroxy-3-methylglutaryl-CoA <=> 3-Methylglutaconyl-CoA + H2O (R02085, EC 4.2.1.18). Catalysed by methylglutaconyl-CoA hydratase: AUH (129199682).
Step 8: (S)-3-Hydroxy-3-methylglutaryl-CoA <=> Acetoacetate. (S)-3-Hydroxy-3-methylglutaryl-CoA <=> Acetyl-CoA + Acetoacetate (R01360, EC 4.1.3.4). Catalysed by hydroxymethylglutaryl-CoA lyase: HMGCLL1 (129203971).

## GPI-anchor biosynthesis, core oligosaccharide (module M00065, partly present)
Step 1: 1-Phosphatidyl-D-myo-inositol <=> (GlcNAc)1 (Ino-P)1. UDP-N-acetyl-D-glucosamine + 1-Phosphatidyl-D-myo-inositol <=> UDP + G00143 (R05916, EC 2.4.1.198). Catalysed by phosphatidylinositol N-acetylglucosaminyltransferase subunit A: PIGA (129212113); phosphatidylinositol N-acetylglucosaminyltransferase subunit H: PIGH (129207656); phosphatidylinositol N-acetylglucosaminyltransferase subunit C: PIGC (129209286); phosphatidylinositol N-acetylglucosaminyltransferase subunit Q: PIGQ (129213140); phosphatidylinositol N-acetylglucosaminyltransferase subunit P: PIGP (129201624); dolichol phosphate-mannose biosynthesis regulatory protein: DPM2 (129215609); phosphatidylinositol N-acetylglucosaminyltransferase subunit Y: PIGY (129205498).
Step 2: (GlcNAc)1 (Ino-P)1 <=> (GlcN)1 (Ino-P)1. G00143 + H2O <=> G00144 + Acetate (R05917, EC 3.5.1.89). Catalysed by N-acetylglucosaminylphosphatidylinositol deacetylase: PIGL (129215165).
Step 3: (GlcN)1 (Ino-P)1 <=> (GlcN)1 (Ino(acyl)-P)1. Reaction R05918.
Step 4: (GlcN)1 (Ino(acyl)-P)1 <=> (GlcN)1 (Ino(acyl)-P)1 (Man)1. Dolichyl phosphate D-mannose + G00145 <=> Dolichyl phosphate + G00146 (R05919, EC 2.4.1.-). Catalysed by GPI mannosyltransferase 1 subunit M: PIGM (129205362).
Step 5: (GlcN)1 (Ino(acyl)-P)1 (Man)1 <=> (GlcN)1 (Ino(acyl)-P)1 (Man)2. G00146 + Dolichyl phosphate D-mannose <=> G13128 + Dolichyl phosphate (R12350, EC 2.4.1.-). Catalysed by GPI mannosyltransferase 2: PIGV (129195997).
Step 6: (GlcN)1 (Ino(acyl)-P)1 (Man)2 <=> (GlcN)1 (Ino(acyl)-P)1 (Man)2 (EtN)1 (P)1. G13128 + Phosphatidylethanolamine <=> G00148 + 1,2-Diacyl-sn-glycerol (R12351, EC 2.7.-.-). Catalysed by GPI ethanolamine phosphate transferase 1: PIGN (129202631).
Step 7: (GlcN)1 (Ino(acyl)-P)1 (Man)2 (EtN)1 (P)1 <=> (GlcN)1 (Ino(acyl)-P)1 (Man)3 (EtN)1 (P)1. Dolichyl phosphate D-mannose + G00148 <=> Dolichyl phosphate + G00149 (R05922, EC 2.4.1.-). Catalysed by GPI mannosyltransferase 3: PIGB (129210596).
Step 8: (GlcN)1 (Ino(acyl)-P)1 (Man)3 (EtN)1 (P)1 <=> (GlcN)1 (Ino(acyl)-P)1 (Man)3 (EtN)2 (P)2. Phosphatidylethanolamine + G00149 <=> 1,2-Diacyl-sn-glycerol + G13044 (R08107, EC 2.7.-.-). Catalysed by GPI ethanolamine phosphate transferase 2/3 subunit F: PIGF (129204971).
Step 9: (GlcN)1 (Ino(acyl)-P)1 (Man)3 (EtN)2 (P)2 <=> (GlcN)1 (Ino(acyl)-P)1 (Man)3 (EtN)3 (P)3. Phosphatidylethanolamine + G13044 <=> 1,2-Diacyl-sn-glycerol + G13152 (R12702, EC 2.7.-.-). Catalysed by GPI ethanolamine phosphate transferase 2/3 subunit F: PIGF; ethanolamine phosphate transferase 2 subunit G: PIGG (129199660).

## O-glycan biosynthesis, mannose type (core M3) (module M00872, partly present)
Step 1: Dolichyl phosphate D-mannose + [Protein]-L-serine <=> (Man)1 (Ser/Thr)1. Dolichyl phosphate D-mannose + [Protein]-L-serine <=> Dolichyl phosphate + G13027 (R07620, EC 2.4.1.109). Catalysed by dolichyl-phosphate-mannose-protein mannosyltransferase: POMT2 (129206904), POMT1 (129215431).
Step 2: (Man)1 (Ser/Thr)1 <=> (GlcNAc)1 (Man)1 (Ser/Thr)1. UDP-N-acetyl-D-glucosamine + G13027 <=> UDP + G13087 (R11407, EC 2.4.1.312). Catalysed by protein O-mannose beta-1,4-N-acetylglucosaminyltransferase: POMGNT2 (129203592).
Step 3: (GlcNAc)1 (Man)1 (Ser/Thr)1 <=> O-mannose core M3. G13087 + UDP-N-acetyl-D-galactosamine <=> O-mannose core M3 + UDP (R12292, EC 2.4.1.313). Catalysed by beta-1,3-N-acetylgalactosaminyltransferase 2: B3GALNT2 (129204229).
Step 4: O-mannose core M3 <=> Phospho-core M3. O-mannose core M3 + ATP <=> Phospho-core M3 + ADP (R12293, EC 2.7.1.183). Catalysed by glycoprotein-mannosyl O6-kinase: POMK (129205777).
Step 5: New starting compound: CTP + D-Ribitol 5-phosphate <=> CDP-ribitol. Reaction R02921.
Step 6: CDP-ribitol + Phospho-core M3 <=> (GalNAc)1 (GlcNAc)1 (Man)1 (Rib-ol)1 (P)2 (Ser/Thr)1. Phospho-core M3 + CDP-ribitol <=> G13093 + CMP (R12294, EC 2.7.8.-). Catalysed by fukutin: FKTN (129199567).
Step 7: (GalNAc)1 (GlcNAc)1 (Man)1 (Rib-ol)1 (P)2 (Ser/Thr)1 <=> (GalNAc)1 (GlcNAc)1 (Man)1 (Rib-ol)2 (P)3 (Ser/Thr)1. Reaction R12295.
Step 8: (GalNAc)1 (GlcNAc)1 (Man)1 (Rib-ol)2 (P)3 (Ser/Thr)1 <=> (GalNAc)1 (GlcNAc)1 (Man)1 (Rib-ol)2 (Xyl)1 (P)3 (Ser/Thr)1. UDP-D-xylose + G13094 <=> UDP + G13095 (R12244, EC 2.4.2.61). Catalysed by alpha-dystroglycan beta1,4-xylosyltransferase: RXYLT1 (129201713).
Step 9: (GalNAc)1 (GlcNAc)1 (Man)1 (Rib-ol)2 (Xyl)1 (P)3 (Ser/Thr)1 <=> (GalNAc)1 (GlcA)1 (GlcNAc)1 (Man)1 (Rib-ol)2 (Xyl)1 (P)3 (Ser/Thr)1. Reaction R12296.
Step 10: (GalNAc)1 (GlcA)1 (GlcNAc)1 (Man)1 (Rib-ol)2 (Xyl)1 (P)3 (Ser/Thr)1 <=> (GalNAc)1 (GlcA)1 (GlcNAc)1 (Man)1 (Rib-ol)2 (Xyl)2 (P)3 (Ser/Thr)1. G13096 + UDP-D-xylose <=> G13097 + UDP (R12297, EC 2.4.2.-). Catalysed by glycosyltransferase-like protein LARGE: LARGE1 (129196602), LARGE2 (129206846).
Step 11: (GalNAc)1 (GlcA)1 (GlcNAc)1 (Man)1 (Rib-ol)2 (Xyl)2 (P)3 (Ser/Thr)1 <=> (GalNAc)1 (GlcA)2 (GlcNAc)1 (Man)1 (Rib-ol)2 (Xyl)2 (P)3 (Ser/Thr)1. G13097 + UDP-D-glucuronate <=> G13098 + UDP (R12298, EC 2.4.1.-). Catalysed by glycosyltransferase-like protein LARGE: LARGE1, LARGE2.

## Adenine ribonucleotide degradation, AMP => Urate (module M00958, partly present)
Step 1: AMP <=> IMP. AMP + H2O <=> IMP + Ammonia (R00181, EC 3.5.4.6). Catalysed by AMP deaminase: AMPD1 (129196409), AMPD2 (129196466), AMPD3 (129206872).
Step 2: IMP <=> Inosine. IMP + H2O <=> Inosine + Orthophosphate (R01126, EC 3.1.3.5). Catalysed by 5'-nucleotidase: NT5C1A (129195832), 129196771, NT5C1B (129204869), 129207592, NT5C2 (129208444), NT5M (129213446), NT5C (129214847); 5'-nucleotidase: NT5E (129204488).
Step 3: From the substrate of step 1: AMP <=> Adenosine. AMP + H2O <=> Adenosine + Orthophosphate (R00183, EC 3.1.3.5). Catalysed by 5'-nucleotidase: NT5C1A, 129196771, NT5C1B, 129207592, NT5C2, NT5M, NT5C; 5'-nucleotidase: NT5E.
Step 4: Adenosine <=> Inosine. Adenosine + H2O <=> Inosine + Ammonia (R01560, EC 3.5.4.4). Catalysed by adenosine deaminase: ADA (129214250); adenosine deaminase CECR1: ADA2 (129204943).
Step 5: Inosine <=> Hypoxanthine. Reaction R01863.
Step 6: Hypoxanthine <=> Xanthine. Hypoxanthine + NAD+ + H2O <=> Xanthine + NADH + H+ (R01768, EC 1.17.1.4). Catalysed by xanthine dehydrogenase/oxidase: XDH (129205237). Alternatively: Hypoxanthine + Oxygen + H2O <=> Xanthine + Hydrogen peroxide (R01769, EC 1.17.3.2). Catalysed by xanthine dehydrogenase/oxidase: XDH.
Step 7: Xanthine <=> Urate. Xanthine + NAD+ + H2O <=> Urate + NADH + H+ (R02103, EC 1.17.1.4). Catalysed by xanthine dehydrogenase/oxidase: XDH. Alternatively: Xanthine + H2O + Oxygen <=> Urate + Hydrogen peroxide (R02107, EC 1.17.3.2). Catalysed by xanthine dehydrogenase/oxidase: XDH.

## Methionine salvage pathway (module M00034, partly present)
Step 1: L-Methionine <=> S-Adenosyl-L-methionine. Reaction R00177 (MAT2A, 129199396, MAT1A, MAT2B), as in step 1 of module M00035.
Step 2: S-Adenosyl-L-methionine <=> S-Adenosylmethioninamine. S-Adenosyl-L-methionine + H+ <=> S-Adenosylmethioninamine + CO2 (R00178, EC 4.1.1.50). Catalysed by S-adenosylmethionine decarboxylase: AMD1 (129204374).
Step 3: S-Adenosylmethioninamine <=> 5'-Methylthioadenosine. Reaction R01920.
Step 4: 5'-Methylthioadenosine <=> 5-Methylthio-D-ribose. Reaction R01401.
Step 5: 5-Methylthio-D-ribose <=> S-Methyl-5-thio-D-ribose 1-phosphate. Reaction R04143.
  Alternative to steps 4-5: 5'-Methylthioadenosine <=> S-Methyl-5-thio-D-ribose 1-phosphate. 5'-Methylthioadenosine + Orthophosphate <=> Adenine + S-Methyl-5-thio-D-ribose 1-phosphate (R01402, EC 2.4.2.28). Catalysed by 5'-methylthioadenosine phosphorylase: MTAP (129199628).
Step 6: S-Methyl-5-thio-D-ribose 1-phosphate <=> S-Methyl-5-thio-D-ribulose 1-phosphate. Reaction R04420.
Step 7: S-Methyl-5-thio-D-ribulose 1-phosphate <=> 2,3-Diketo-5-methylthiopentyl-1-phosphate. S-Methyl-5-thio-D-ribulose 1-phosphate <=> 2,3-Diketo-5-methylthiopentyl-1-phosphate + H2O (R07392, EC 4.2.1.109). Catalysed by methylthioribulose-1-phosphate dehydratase: APIP (129206518).
Step 8: 2,3-Diketo-5-methylthiopentyl-1-phosphate <=> 2-Hydroxy-3-keto-5-methylthiopentenyl-1-phosphate. Reaction R07393.
Step 9: 2-Hydroxy-3-keto-5-methylthiopentenyl-1-phosphate <=> 1,2-Dihydroxy-5-(methylthio)pent-1-en-3-one. Reaction R07394.
  Alternative to steps 8-9: 2,3-Diketo-5-methylthiopentyl-1-phosphate <=> 1,2-Dihydroxy-5-(methylthio)pent-1-en-3-one. 2,3-Diketo-5-methylthiopentyl-1-phosphate + H2O <=> 1,2-Dihydroxy-5-(methylthio)pent-1-en-3-one + Orthophosphate (R07395, EC 3.1.3.77). Catalysed by enolase-phosphatase E1: ENOPH1 (129205685).
Step 10: 1,2-Dihydroxy-5-(methylthio)pent-1-en-3-one <=> 4-Methylthio-2-oxobutanoic acid. 1,2-Dihydroxy-5-(methylthio)pent-1-en-3-one + Oxygen <=> 4-Methylthio-2-oxobutanoic acid + Formate (R07364, EC 1.13.11.54). Catalysed by 1,2-dihydroxy-3-keto-5-methylthiopentene dioxygenase: ADI1 (129204041).
Step 11: 4-Methylthio-2-oxobutanoic acid <=> L-Methionine. 4-Methylthio-2-oxobutanoic acid + L-Glutamate <=> L-Methionine + 2-Oxoglutarate (R07396, EC 2.6.1.5). Catalysed by tyrosine aminotransferase: TAT (129212083).

## Glucuronate pathway (uronate pathway) (module M00014, partly present)
Step 1: UDP-glucose <=> UDP-glucuronate. Reaction R00286 (UGDH), as in step 2 of module M00129.
Step 2: UDP-glucuronate <=> beta-D-Glucuronoside. Reaction R01383 (129205595), as in step 3 of module M00129.
Step 3: beta-D-Glucuronoside <=> D-Glucuronate. Reaction R01478 (GUSB, KL), as in step 4 of module M00129.
Step 4: D-Glucuronate <=> L-Gulonate. Reaction R01481 (AKR1A1), as in step 5 of module M00129.
Step 5: L-Gulonate <=> 3-Dehydro-L-gulonate. L-Gulonate + NAD+ <=> 3-Dehydro-L-gulonate + NADH + H+ (R02640, EC 1.1.1.45). Catalysed by L-gulonate 3-dehydrogenase: CRYL1 (129205845).
Step 6: 3-Dehydro-L-gulonate <=> L-Xylulose. Reaction R01905.
Step 7: L-Xylulose <=> Xylitol. Reaction R01904.
Step 8: Xylitol <=> D-Xylulose. Xylitol + NAD+ <=> D-Xylulose + NADH + H+ (R01896, EC 1.1.1.14). Catalysed by L-iditol 2-dehydrogenase: SORD (129210747).
Step 9: D-Xylulose <=> D-Xylulose 5-phosphate. ATP + D-Xylulose <=> ADP + D-Xylulose 5-phosphate (R01639, EC 2.7.1.17). Catalysed by xylulokinase: XYLB (129203251).

## De novo pyrimidine biosynthesis, glutamine (+ PRPP) => UMP (module M00051, partly present)
Step 1: L-Glutamine <=> Carbamoyl phosphate. 2 ATP + L-Glutamine + HCO3- + H2O <=> 2 ADP + Orthophosphate + L-Glutamate + Carbamoyl phosphate (R00575, EC 6.3.5.5). Catalysed by carbamoyl-phosphate synthase / aspartate carbamoyltransferase / dihydroorotase: CAD (129204653).
Step 2: Carbamoyl phosphate <=> N-Carbamoyl-L-aspartate. Carbamoyl phosphate + L-Aspartate <=> Orthophosphate + N-Carbamoyl-L-aspartate (R01397, EC 2.1.3.2). Catalysed by carbamoyl-phosphate synthase / aspartate carbamoyltransferase / dihydroorotase: CAD.
Step 3: N-Carbamoyl-L-aspartate <=> (S)-Dihydroorotate. (S)-Dihydroorotate + H2O <=> N-Carbamoyl-L-aspartate (R01993, EC 3.5.2.3). Catalysed by carbamoyl-phosphate synthase / aspartate carbamoyltransferase / dihydroorotase: CAD.
Step 4: (S)-Dihydroorotate <=> Orotate. (S)-Dihydroorotate + Quinone <=> Orotate + Hydroquinone (R01868, EC 1.3.5.2). Catalysed by dihydroorotate dehydrogenase: DHODH (129212088).
Step 5: Orotate + 5-Phospho-alpha-D-ribose 1-diphosphate <=> Orotidine 5'-phosphate. Orotidine 5'-phosphate + Diphosphate <=> Orotate + 5-Phospho-alpha-D-ribose 1-diphosphate (R01870, EC 2.4.2.10). Catalysed by uridine monophosphate synthetase: UMPS (129208375).
Step 6: Orotidine 5'-phosphate <=> UMP. Orotidine 5'-phosphate <=> UMP + CO2 (R00965, EC 4.1.1.23). Catalysed by uridine monophosphate synthetase: UMPS.

## Malonate semialdehyde pathway, propanoyl-CoA => acetyl-CoA (module M00013, partly present)
Step 1: Propanoyl-CoA <=> Propenoyl-CoA. Electron-transferring flavoprotein + Propanoyl-CoA <=> Reduced electron-transferring flavoprotein + Propenoyl-CoA (R04432, EC 1.3.8.1). Catalysed by butyryl-CoA dehydrogenase: ACADS. Alternatively: Propanoyl-CoA + Oxygen <=> Propenoyl-CoA + Hydrogen peroxide (R12356, EC 1.3.3.6). Catalysed by acyl-CoA oxidase: ACOX3, ACOX1.
Step 2: Propenoyl-CoA <=> 3-Hydroxypropionyl-CoA. 3-Hydroxypropionyl-CoA <=> Propenoyl-CoA + H2O (R03045, EC 4.2.1.17). Catalysed by enoyl-CoA hydratase: ECHS1; enoyl-CoA hydratase / 3-hydroxyacyl-CoA dehydrogenase / 3,2-trans-enoyl-CoA isomerase: EHHADH; enoyl-CoA hydratase / long-chain 3-hydroxyacyl-CoA dehydrogenase: HADHA.
Step 3: 3-Hydroxypropionyl-CoA <=> 3-Hydroxypropanoate. 3-Hydroxypropanoate + CoA <=> 3-Hydroxypropionyl-CoA + H2O (R03158, EC 3.1.2.4). Catalysed by 3-hydroxyisobutyryl-CoA hydrolase: HIBCH (129208265).
Step 4: 3-Hydroxypropanoate <=> 3-Oxopropanoate. Reaction R01608.
